Path2Models BMID000000141310: Toluene degradation
Organism: Propionibacterium acnes (strain KPA171202 / DSM 16379)
2 reactions and 2 genes.
The model assigns no subsystems; reactions are grouped by the KEGG pathway of their KEGG reaction, so a group may be only a fragment of its pathway. Arrows are two-way because the pipeline did not curate directions.

reaction | equation | compartment | EC | gene rule | PMID
toluene,NADH:oxygen oxidoreductase (1,2-hydroxylating) | H(+) + NADH(2-) + dioxygen + toluene <=> toluene-cis-1,2-dihydrodiol + NAD(+) | intracellular | 1.14.12.11 | PPA1547 | -
R05599 | H2O + (E)-2-benzylidenesuccinyl-CoA(5-) <=> 2-carboxymethyl-3-hydroxyphenylpropionyl-CoA | intracellular | 4.2.1.- | MetaCyc_GHO9_1914_MONOMER | -

Genes: PPA1547, MetaCyc_GHO9_1914_MONOMER